A KEGG organism pathway
Organism: Sinorhizobium sp. RAC02 (Prokaryotes > Bacteria > Alphaproteobacteria > Sinorhizobium)
The steps and any description are KEGG's general ones. This genome's genes are matched to them by orthology.

Reaction sequence 1:
Step 1: Phosphoenolpyruvate + D-Erythrose 4-phosphate => 2-Dehydro-3-deoxy-D-arabino-heptonate 7-phosphate. Phosphoenolpyruvate + D-Erythrose 4-phosphate + H2O <=> 2-Dehydro-3-deoxy-D-arabino-heptonate 7-phosphate + Orthophosphate (R01826, EC 2.5.1.54). Catalysed by 3-deoxy-7-phosphoheptulonate synthase: BSY16_885.
Step 2: 2-Dehydro-3-deoxy-D-arabino-heptonate 7-phosphate => 3-Dehydroquinate. 2-Dehydro-3-deoxy-D-arabino-heptonate 7-phosphate <=> 3-Dehydroquinate + Orthophosphate (R03083, EC 4.2.3.4). Catalysed by 3-dehydroquinate synthase: aroB (BSY16_3519).
Step 3: 3-Dehydroquinate <=> 3-Dehydroshikimate. 3-Dehydroquinate <=> 3-Dehydroshikimate + H2O (R03084, EC 4.2.1.10). Catalysed by 3-dehydroquinate dehydratase II: aroQ (BSY16_4242), aroQ (BSY16_1483).
Step 4: 3-Dehydroshikimate <=> Shikimate. Shikimate + NADP+ <=> 3-Dehydroshikimate + NADPH + H+ (R02413, EC 1.1.1.25). Catalysed by shikimate dehydrogenase: aroE (BSY16_3169).
Step 5: Shikimate => Shikimate 3-phosphate. ATP + Shikimate <=> ADP + Shikimate 3-phosphate (R02412, EC 2.7.1.71). Catalysed by shikimate kinase: BSY16_3520.
Step 6: Shikimate 3-phosphate <=> 5-O-(1-Carboxyvinyl)-3-phosphoshikimate. Phosphoenolpyruvate + Shikimate 3-phosphate <=> Orthophosphate + 5-O-(1-Carboxyvinyl)-3-phosphoshikimate (R03460, EC 2.5.1.19). Catalysed by 3-phosphoshikimate 1-carboxyvinyltransferase: aroA (BSY16_2558).
Step 7: 5-O-(1-Carboxyvinyl)-3-phosphoshikimate => Chorismate. 5-O-(1-Carboxyvinyl)-3-phosphoshikimate <=> Chorismate + Orthophosphate (R01714, EC 4.2.3.5). Catalysed by chorismate synthase: aroC (BSY16_2078).

Reaction sequence 2:
Step 1: Chorismate => Anthranilate. Chorismate + Ammonia <=> Anthranilate + Pyruvate + H2O (R00985, EC 4.1.3.27). Catalysed by anthranilate synthase: BSY16_306. Alternatively: Chorismate + L-Glutamine <=> Anthranilate + Pyruvate + L-Glutamate (R00986, EC 4.1.3.27). Catalysed by anthranilate synthase: BSY16_306.
Step 2: Anthranilate <=> N-(5-Phospho-D-ribosyl)anthranilate. N-(5-Phospho-D-ribosyl)anthranilate + Diphosphate <=> Anthranilate + 5-Phospho-alpha-D-ribose 1-diphosphate (R01073, EC 2.4.2.18). Catalysed by anthranilate phosphoribosyltransferase: trpD (BSY16_1120).
Step 3: N-(5-Phospho-D-ribosyl)anthranilate <=> 1-(2-Carboxyphenylamino)-1-deoxy-D-ribulose 5-phosphate (R03509, EC 5.3.1.24). Catalysed by phosphoribosylanthranilate isomerase: BSY16_3144.
Step 4: 1-(2-Carboxyphenylamino)-1-deoxy-D-ribulose 5-phosphate <=> Indoleglycerol phosphate. 1-(2-Carboxyphenylamino)-1-deoxy-D-ribulose 5-phosphate <=> Indoleglycerol phosphate + CO2 + H2O (R03508, EC 4.1.1.48). Catalysed by indole-3-glycerol phosphate synthase: BSY16_1119.
Step 5: Indoleglycerol phosphate <=> L-Tryptophan. L-Serine + Indoleglycerol phosphate <=> L-Tryptophan + D-Glyceraldehyde 3-phosphate + H2O (R02722, EC 4.2.1.20). Catalysed by tryptophan synthase alpha chain: trpA (BSY16_3142); tryptophan synthase beta chain: trpB (BSY16_3143).

Reaction sequence 3:
Step 1: Chorismate <=> Prephenate (R01715, EC 5.4.99.5). Catalysed by chorismate mutase: BSY16_3302.
Step 2: Prephenate => Phenylpyruvate. Prephenate <=> Phenylpyruvate + H2O + CO2 (R01373, EC 4.2.1.51). Catalysed by prephenate dehydratase: BSY16_2602.
Step 3: Phenylpyruvate <=> L-Phenylalanine. L-Phenylalanine + 2-Oxoglutarate <=> Phenylpyruvate + L-Glutamate (R00694, EC 2.6.1.1, 2.6.1.57, 2.6.1.9). Catalysed by aspartate aminotransferase: BSY16_3260, BSY16_4937, BSY16_391; histidinol-phosphate aminotransferase: hisC (BSY16_3372), BSY16_1816, BSY16_6242; aromatic-amino-acid transaminase: BSY16_2866.

Reaction sequence 4:
Step 1: Chorismate <=> Prephenate. Reaction R01715 (BSY16_3302), as in step 1 of reaction sequence 3.
Step 2: Prephenate => L-Arogenate. Oxaloacetate + L-Arogenate <=> L-Aspartate + Prephenate (R01731, EC 2.6.1.57). Catalysed by aromatic-amino-acid transaminase: BSY16_2866.
Step 3: L-Arogenate => L-Tyrosine. L-Arogenate + NAD+ <=> L-Tyrosine + CO2 + NADH + H+ (R00732, EC 1.3.1.43). Catalysed by cyclohexadieny/prephenate dehydrogenase: BSY16_3504.

Reaction sequence 5:
Step 1: Chorismate <=> Prephenate. Reaction R01715 (BSY16_3302), as in step 1 of reaction sequence 3.
Step 2: Prephenate <=> 3-(4-Hydroxyphenyl)pyruvate. Prephenate + NAD+ <=> 3-(4-Hydroxyphenyl)pyruvate + CO2 + NADH + H+ (R01728, EC 1.3.1.12). Catalysed by cyclohexadieny/prephenate dehydrogenase: BSY16_3504.
Step 3: 3-(4-Hydroxyphenyl)pyruvate <=> L-Tyrosine. L-Tyrosine + 2-Oxoglutarate <=> 3-(4-Hydroxyphenyl)pyruvate + L-Glutamate (R00734, EC 2.6.1.1, 2.6.1.57, 2.6.1.9). Catalysed by aspartate aminotransferase: BSY16_3260, BSY16_4937, BSY16_391; histidinol-phosphate aminotransferase: hisC, BSY16_1816, BSY16_6242; aromatic-amino-acid transaminase: BSY16_2866.

Further reactions:
- L-Arogenate => L-Phenylalanine. L-Arogenate <=> L-Phenylalanine + H2O + CO2 (R00691, EC 4.2.1.51). Catalysed by prephenate dehydratase: BSY16_2602.
- 3-Dehydroshikimate => 3,4-Dihydroxybenzoate. 3-Dehydroshikimate <=> 3,4-Dihydroxybenzoate + H2O (R01627, EC 4.2.1.118). Catalysed by 3-dehydroshikimate dehydratase: BSY16_4235, BSY16_5040.
- Shikimate <=> 3-Dehydroshikimate. Shikimate + NAD+ <=> 3-Dehydroshikimate + NADH + H+ (R06847, EC 1.1.1.24). Catalysed by quinate/shikimate dehydrogenase (NAD+): BSY16_5041.
- Indoleglycerol phosphate <=> Indole. Indoleglycerol phosphate <=> Indole + D-Glyceraldehyde 3-phosphate (R02340, EC 4.2.1.20). Catalysed by tryptophan synthase alpha chain: trpA; tryptophan synthase beta chain: trpB.
- Indole => L-Tryptophan. L-Serine + Indole <=> L-Tryptophan + H2O (R00674, EC 4.2.1.20). Catalysed by tryptophan synthase alpha chain: trpA; tryptophan synthase beta chain: trpB.
- Quinate <=> 3-Dehydroquinate. Quinate + NAD+ <=> 3-Dehydroquinate + NADH + H+ (R01872, EC 1.1.1.24). Catalysed by quinate/shikimate dehydrogenase (NAD+): BSY16_5041.

This pathway is Phenylalanine, tyrosine and tryptophan biosynthesis - Sinorhizobium sp. RAC02.
KEGG pathway six00400
Class: Metabolism > Amino acid metabolism

Modules complete in this genome:
- Shikimate pathway, phosphoenolpyruvate + erythrose-4P => chorismate (M00022)
- Tryptophan biosynthesis, chorismate => tryptophan (M00023)
- Phenylalanine biosynthesis, chorismate => phenylpyruvate => phenylalanine (M00024)
- Tyrosine biosynthesis, chorismate => arogenate => tyrosine (M00040)
